Model Exported from COBRA Toolbox (pwendering/COMMIT): Reactions with no subsystem (part 7 of 9)
Organism: an organism or community that the file does not name
1764 reactions and 970 genes.

1199. MNXR102056_c
   H2O + ITP -> H+ + Diphosphate + IMP  (cytosol)
   Genes: Soil761|Soil761.peg.321

1200. MNXR105164_c
   Uridine + ITP -> H+ + IDP + UMP  (cytosol)
   Genes: Soil761|Soil761.peg.1283

1201. MNXR116110_c
   Bicarbonate + Phosphoenolpyruvate -> Oxaloacetate + Phosphate  (cytosol)
   Genes: Soil761|Soil761.peg.1534

1202. MNXR101715_c
   O2 + (S)-malate <-> Hydrogen peroxide + Oxaloacetate  (cytosol)
   Genes: Soil761|Soil761.peg.295

1203. MNXR97508_c
   Flavin adenine dinucleotide oxidized + (S)-malate <-> Flavin adenine dinucleotide reduced + Oxaloacetate  (cytosol)
   Genes: Soil761|Soil761.peg.295

1204. MNXR97508_c_r
   Flavin adenine dinucleotide reduced + Oxaloacetate -> Flavin adenine dinucleotide oxidized + (S)-malate  (cytosol)
   Genes: Soil761|Soil761.peg.295

1205. MNXR116038_c
   an electron-transfer quinone + (S)-malate -> Oxaloacetate + an electron-transfer quinol  (cytosol)
   Genes: Soil761|Soil761.peg.295

1206. MNXR100460_c
   H+ + GDP + Phosphoenolpyruvate -> Pyruvate + GTP  (cytosol)
   Genes: Soil761|Soil761.peg.2780

1207. MNXR106478_c
   ATP + a nucleoside diphosphate <-> ADP + a nucleoside triphosphate  (cytosol)
   Genes: Soil761|Soil761.peg.977

1208. MNXR108543_c
   L-RHAMNOFURANOSE + Nicotinamide adenine dinucleotide <-> H+ + Nicotinamide adenine dinucleotide - reduced + L-rhamnono-1,4-lactone  (cytosol)
   Genes: Soil761|Soil761.peg.3490

1209. MNXR139818_c
   Nicotinamide adenine dinucleotide phosphate + L-Rhamnose <-> H+ + L-rhamnono-1,4-lactone + Nicotinamide adenine dinucleotide phosphate - reduced  (cytosol)
   Genes: Soil761|Soil761.peg.3490

1210. MNXR139832_c
   Nicotinamide adenine dinucleotide + L-Rhamnose <-> H+ + Nicotinamide adenine dinucleotide - reduced + L-rhamnono-1,4-lactone  (cytosol)
   Genes: Soil761|Soil761.peg.3490

1211. MNXR108578_c
   2 H+ + 2 Nicotinamide adenine dinucleotide - reduced + anthraniloyl-CoA + O2 <-> 2-amino-5-oxocyclohex-1-enecarboxyl-CoA + H2O + 2 Nicotinamide adenine dinucleotide  (cytosol)
   Genes: Soil761|Soil761.peg.336

1212. MNXR108579_c
   2 H+ + anthraniloyl-CoA + O2 + 2 Nicotinamide adenine dinucleotide phosphate - reduced <-> 2-amino-5-oxocyclohex-1-enecarboxyl-CoA + H2O + 2 Nicotinamide adenine dinucleotide phosphate  (cytosol)
   Genes: Soil761|Soil761.peg.336

1213. MNXR103337_c
   Putrescine + 2-Oxoglutarate -> 4-Aminobutanal + L-Glutamate  (cytosol)

1214. MNXR100289_c
   H+ + Nicotinamide adenine dinucleotide - reduced + 2-Oxoglutarate + L-Glutamine -> Nicotinamide adenine dinucleotide + 4 L-Glutamate  (cytosol)
   Genes: Soil761|Soil761.peg.2778 or Soil761|Soil761.peg.2779

1215. MNXR95655_c
   Coenzyme A + 2-Oxoglutarate + Nicotinamide adenine dinucleotide -> Nicotinamide adenine dinucleotide - reduced + CO2 + Succinyl-CoA  (cytosol)
   Genes: Soil761|Soil761.peg.1867

1216. MNXR104542_c
   H+ + Nicotinamide adenine dinucleotide phosphate - reduced + Succinyl-CoA <-> Coenzyme A + Succinic semialdehyde + Nicotinamide adenine dinucleotide phosphate  (cytosol)
   Genes: Soil761|Soil761.peg.3559

1217. MNXR107488_c
   itaconate + Succinyl-CoA -> itaconyl-CoA + Succinate  (cytosol)
   Genes: Soil761|Soil761.peg.3113 or Soil761|Soil761.peg.3458

1218. MNXR100884_c
   Coenzyme A + itaconate + ATP <-> itaconyl-CoA + ADP + Phosphate  (cytosol)
   Genes: Soil761|Soil761.peg.3888 or Soil761|Soil761.peg.3889

1219. MNXR115983_c
   D-threo-isocitrate + Nicotinamide adenine dinucleotide phosphate <-> CO2 + 2-Oxoglutarate + Nicotinamide adenine dinucleotide phosphate - reduced  (cytosol)
   Genes: Soil761|Soil761.peg.2545

1220. R11768_c
   H2O + 2 5 Dioxopentanoate + Nicotinamide adenine dinucleotide <-> H+ + Nicotinamide adenine dinucleotide - reduced + 2-Oxoglutarate  (cytosol)
   Genes: Soil761|Soil761.peg.1361 or Soil761|Soil761.peg.2857

1221. MNXR100737_c
   ATP + L-Homoserine -> H+ + O-Phospho-L-homoserine + ADP  (cytosol)
   Genes: Soil761|Soil761.peg.364

1222. MNXR104846_c
   O-Phospho-L-homoserine + H2O -> L-Threonine + Phosphate  (cytosol)
   Genes: Soil761|Soil761.peg.365

1223. MNXR104833_c
   L-Threonine -> Glycine + Acetaldehyde  (cytosol)
   Genes: Soil761|Soil761.peg.2735

1224. MNXR100330_c
   Glycine + 5,6,7,8-Tetrahydrofolate + Nicotinamide adenine dinucleotide -> Nicotinamide adenine dinucleotide - reduced + CO2 + Ammonium + 5,10-Methylenetetrahydrofolate  (cytosol)
   Genes: Soil761|Soil761.peg.4193 or Soil761|Soil761.peg.4194 or Soil761|Soil761.peg.4229 or Soil761|Soil761.peg.4611 or (Soil761|Soil761.peg.4190 and Soil761|Soil761.peg.4194) or (Soil761|Soil761.peg.4192 and Soil761|Soil761.peg.4195) or (Soil761|Soil761.peg.4192 and Soil761|Soil761.peg.4229) or (Soil761|Soil761.peg.4192 and Soil761|Soil761.peg.4194 and Soil761|Soil761.peg.4229)

1225. MNXR101750_c
   5,10-Methylenetetrahydrofolate + Nicotinamide adenine dinucleotide -> Nicotinamide adenine dinucleotide - reduced + 5,10-Methenyltetrahydrofolate  (cytosol)
   Genes: Soil761|Soil761.peg.2566

1226. MNXR101752_c
   2 H+ + 5,10-Methylenetetrahydrofolate + Nicotinamide adenine dinucleotide phosphate - reduced -> 5-Methyltetrahydrofolate + Nicotinamide adenine dinucleotide phosphate  (cytosol)
   Genes: Soil761|Soil761.peg.947

1227. MNXR142121_c
   5-Methyltetrahydrofolate + Nicotinamide adenine dinucleotide <-> H+ + Nicotinamide adenine dinucleotide - reduced + 5 10 Methylenetetrahydrofolate  (cytosol)
   Genes: Soil761|Soil761.peg.947

1228. MNXR141921_c
   DUMP + 5 10 Methylenetetrahydrofolate -> DTMP + 7,8-Dihydrofolate  (cytosol)
   Genes: Soil761|Soil761.peg.3725

1229. MNXR100352_c
   H2O + Glycine + O2 -> Ammonium + Hydrogen peroxide + Glyoxylate  (cytosol)
   Genes: Soil761|Soil761.peg.2993

1230. MNXR100332_c
   H+ + Nicotinamide adenine dinucleotide phosphate - reduced + Glyoxylate -> Glycolate + Nicotinamide adenine dinucleotide phosphate  (cytosol)
   Genes: Soil761|Soil761.peg.3264

1231. MNXR100340_c
   Glycolate + Menaquinone 8 -> Menaquinol 8 + Glyoxylate  (cytosol)
   Genes: Soil761|Soil761.peg.2881 or Soil761|Soil761.peg.4587

1232. MNXR100341_c
   2-Demethylmenaquinone 8 + Glycolate -> 2-Demethylmenaquinol 8 + Glyoxylate  (cytosol)
   Genes: Soil761|Soil761.peg.2881

1233. MNXR123402_c
   Glycolate + an electron-transfer quinone -> Glyoxylate + an electron-transfer quinol  (cytosol)
   Genes: Soil761|Soil761.peg.2881 or Soil761|Soil761.peg.3121 or Soil761|Soil761.peg.4587

1234. MNXR135560_c
   Glycine -> 3 H+ + Iminoglycine  (cytosol)
   Genes: Soil761|Soil761.peg.2993

1235. MNXR111096_c
   Glycine + O2 <-> 2 Iminoglycine + Hydrogen peroxide  (cytosol)
   Genes: Soil761|Soil761.peg.2993

1236. MNXR103402_c
   L-Threonine + Nicotinamide adenine dinucleotide -> H+ + Nicotinamide adenine dinucleotide - reduced + L-2-Amino-3-oxobutanoate  (cytosol)
   Genes: Soil761|Soil761.peg.4498

1237. MNXR100313_c_2
   L-2-Amino-3-oxobutanoate + Coenzyme A -> Acetyl-CoA + Glycine  (cytosol)
   Genes: Soil761|Soil761.peg.4499

1238. MNXR104714_c
   L-Threonine -> Ammonium + 2-Oxobutanoate  (cytosol)
   Genes: Soil761|Soil761.peg.2616

1239. MNXR114203_c
   Tabtoxin + H2O <-> L-Threonine + Tabtoxinine-beta-lactam  (cytosol)
   Genes: Soil761|Soil761.peg.2870

1240. MNXR114204_c
   L-Threonine + Tabtoxinine-beta-lactam + ATP <-> Tabtoxin + ADP + Phosphate  (cytosol)
   Genes: Soil761|Soil761.peg.2870

1241. MNXR104279_c
   Sedoheptulose 1 7 bisphosphate + H2O -> 2 Sedoheptulose 7-phosphate + Phosphate  (cytosol)
   Genes: Soil761|Soil761.peg.2634

1242. MNXR123317_c
   a menaquinone + (S)-Dihydroorotate -> Orotate + a menaquinol  (cytosol)
   Genes: Soil761|Soil761.peg.766

1243. MNXR123278_c
   6 a menaquinone + Protoporphyrinogen IX -> Protoporphyrin + 6 a menaquinol  (cytosol)
   Genes: Soil761|Soil761.peg.1908

1244. MNXR99471_c
   Fe2+ + Protoporphyrin -> 2 H+ + Protoheme  (cytosol)
   Genes: Soil761|Soil761.peg.2981

1245. MNXR115959_c
   H2O + Protoheme + Farnesyl diphosphate -> Diphosphate + hemeO  (cytosol)
   Genes: Soil761|Soil761.peg.649

1246. MNXR139535_c
   H2O + Farnesyl diphosphate + Heme <-> H+ + Diphosphate + hemeO  (cytosol)
   Genes: Soil761|Soil761.peg.649

1247. MNXR138966_c
   Fe2+ + Protoporphyrin <-> 2 H+ + Heme  (cytosol)
   Genes: Soil761|Soil761.peg.2981

1248. MNXR97779_c
   H+ + Nicotinamide adenine dinucleotide phosphate - reduced + 2-Dehydropantoate -> Nicotinamide adenine dinucleotide phosphate + (R)-Pantoate  (cytosol)
   Genes: Soil761|Soil761.peg.283 or Soil761|Soil761.peg.4639

1249. MNXR141943_c
   Nicotinamide adenine dinucleotide phosphate + Pantoate <-> H+ + Nicotinamide adenine dinucleotide phosphate - reduced + 2-Dehydropantoate  (cytosol)
   Genes: Soil761|Soil761.peg.283 or Soil761|Soil761.peg.4099 or Soil761|Soil761.peg.4639

1250. MNXR117713_c
   androst-4-ene-3,17-dione + Acceptor -> androsta-1,4-diene-3,17-dione + Donor-H2  (cytosol)
   Genes: Soil761|Soil761.peg.1141

1251. MNXR115936_c
   H2O + D-Glyceraldehyde + Acceptor -> H+ + (R)-Glycerate + Donor-H2  (cytosol)
   Genes: Soil761|Soil761.peg.4097 or Soil761|Soil761.peg.1433 or Soil761|Soil761.peg.1361 or Soil761|Soil761.peg.3562 or Soil761|Soil761.peg.3559 or Soil761|Soil761.peg.2323 or Soil761|Soil761.peg.1365 or Soil761|Soil761.peg.4640 or Soil761|Soil761.peg.2314 or Soil761|Soil761.peg.201 or Soil761|Soil761.peg.2656

1252. MNXR100329_c
   (R)-Glycerate + ATP -> H+ + D-Glycerate 2-phosphate + ADP  (cytosol)
   Genes: Soil761|Soil761.peg.3489

1253. MNXR104719_c
   H+ + L-tartrate <-> CO2 + (R)-Glycerate  (cytosol)
   Genes: Soil761|Soil761.peg.1471 or Soil761|Soil761.peg.3608 or Soil761|Soil761.peg.3566

1254. MNXR95414_c
   O-Acetyl-L-serine + 2 Selenide -> H+ + Acetate + L-selenocysteine  (cytosol)
   Genes: Soil761|Soil761.peg.2351 or Soil761|Soil761.peg.1029 or Soil761|Soil761.peg.383

1255. MNXR108282_c
   3 H2O + 3 Nicotinamide adenine dinucleotide phosphate + 2 Selenide -> 5 H+ + selenite + 3 Nicotinamide adenine dinucleotide phosphate - reduced  (cytosol)
   Genes: Soil761|Soil761.peg.2257 or Soil761|Soil761.peg.1749

1256. MNXR96077_c
   H+ + L-Aspartate -> CO2 + Beta-Alanine  (cytosol)
   Genes: Soil761|Soil761.peg.1422 or Soil761|Soil761.peg.4343

1257. MNXR96080_c
   Carbamoyl phosphate + L-Aspartate -> H+ + N-Carbamoyl-L-aspartate + Phosphate  (cytosol)
   Genes: Soil761|Soil761.peg.814

1258. MNXR97428_c
   H+ + N-Carbamoyl-L-aspartate -> H2O + (S)-Dihydroorotate  (cytosol)
   Genes: Soil761|Soil761.peg.813

1259. MNXR97418_c
   Ubiquinone-8 + (S)-Dihydroorotate -> Ubiquinol-8 + Orotate  (cytosol)
   Genes: Soil761|Soil761.peg.766

1260. MNXR97421_c
   (S)-Dihydroorotate + Menaquinone 8 -> Menaquinol 8 + Orotate  (cytosol)
   Genes: Soil761|Soil761.peg.766

1261. MNXR115842_c
   (S)-Dihydroorotate + an electron-transfer quinone -> Orotate + an electron-transfer quinol  (cytosol)
   Genes: Soil761|Soil761.peg.766

1262. MNXR123304_c
   Ubiquinone + (S)-Dihydroorotate -> Ubiquinol + Orotate  (cytosol)
   Genes: Soil761|Soil761.peg.766

1263. MNXR96091_c
   Ubiquinone-8 + L-Aspartate -> H+ + Ubiquinol-8 + Iminoaspartate  (cytosol)
   Genes: Soil761|Soil761.peg.305

1264. MNXR96094_c
   O2 + L-Aspartate -> H+ + Hydrogen peroxide + Iminoaspartate  (cytosol)
   Genes: Soil761|Soil761.peg.305

1265. MNXR96099_c
   L-Aspartate -> Ammonium + Fumarate  (cytosol)
   Genes: Soil761|Soil761.peg.4544

1266. MNXR99705_c_r
   H2O + Fumarate -> (S)-malate  (cytosol)
   Genes: Soil761|Soil761.peg.2631

1267. MNXR96088_c
   H2O + O2 + L-Aspartate -> Ammonium + Hydrogen peroxide + Oxaloacetate  (cytosol)
   Genes: Soil761|Soil761.peg.305

1268. MNXR103158_c
   ATP + L-Aspartate + 5-amino-1-(5-phospho-D-ribosyl)imidazole-4-carboxylate -> H+ + ADP + Phosphate + SAICAR  (cytosol)
   Genes: Soil761|Soil761.peg.1920

1269. MNXR96085_c
   ATP + L-Aspartate -> 4-Phospho-L-aspartate + ADP  (cytosol)
   Genes: Soil761|Soil761.peg.1582

1270. MNXR96039_c_2
   H+ + 4-Phospho-L-aspartate + Nicotinamide adenine dinucleotide phosphate - reduced -> L-Aspartate 4-semialdehyde + Nicotinamide adenine dinucleotide phosphate + Phosphate  (cytosol)
   Genes: Soil761|Soil761.peg.3718

1271. MNXR116785_c
   Coenzyme A + H2O + Nicotinamide adenine dinucleotide + (S)-Methylmalonate semialdehyde -> H+ + Nicotinamide adenine dinucleotide - reduced + Bicarbonate + Propanoyl-CoA  (cytosol)
   Genes: Soil761|Soil761.peg.4417 or Soil761|Soil761.peg.3871

1272. MNXR96485_c
   H2O + 2 ATP + L-Glutamine + Bicarbonate -> 2 H+ + Carbamoyl phosphate + 2 ADP + L-Glutamate + Phosphate  (cytosol)
   Genes: Soil761|Soil761.peg.810 or Soil761|Soil761.peg.811

1273. MNXR106966_c
   ATP + carbamate <-> Carbamoyl phosphate + ADP  (cytosol)
   Genes: Soil761|Soil761.peg.810 or Soil761|Soil761.peg.811

1274. MNXR100482_c
   CO2 + H2O <-> H+ + Bicarbonate  (cytosol)
   Genes: Soil761|Soil761.peg.2632 or Soil761|Soil761.peg.650 (can also be spontaneous)

1275. MNXR96330_c
   ATP + Bicarbonate + Holo carboxylase <-> H+ + Carboxybiotin carboxyl carrier protein + ADP + Phosphate  (cytosol)
   Genes: Soil761|Soil761.peg.4363 or Soil761|Soil761.peg.2696 or (Soil761|Soil761.peg.2375 and Soil761|Soil761.peg.2696) or Soil761|Soil761.peg.2375 or Soil761|Soil761.peg.4363

1276. MNXR111053_c
   ATP + AIR + Bicarbonate -> 2 H+ + N5-carboxyaminoimidazole ribonucleotide + ADP + Phosphate  (cytosol)
   Genes: Soil761|Soil761.peg.2639

1277. MNXR95645_c
   N5-carboxyaminoimidazole ribonucleotide -> 5-amino-1-(5-phospho-D-ribosyl)imidazole-4-carboxylate  (cytosol)
   Genes: Soil761|Soil761.peg.2638

1278. MNXR108735_c
   H+ + 5-amino-1-(5-phospho-D-ribosyl)imidazole-4-carboxylate -> CO2 + AIR  (cytosol)
   Genes: (Soil761|Soil761.peg.2638 and Soil761|Soil761.peg.2639) or Soil761|Soil761.peg.2639 or Soil761|Soil761.peg.2638

1279. MNXR114256_c
   ATP + Bicarbonate <-> Carboxyphosphate + ADP  (cytosol)
   Genes: Soil761|Soil761.peg.810 or Soil761|Soil761.peg.811

1280. MNXR114257_c
   Carboxyphosphate + 2 Ammonium <-> carbamate + Phosphate  (cytosol)
   Genes: Soil761|Soil761.peg.810 or Soil761|Soil761.peg.811

1281. MNXR100634_c
   3-Hydroxy-2-methylpropanoate + Nicotinamide adenine dinucleotide <-> H+ + Nicotinamide adenine dinucleotide - reduced + 3 Oxo 2 methylpropanoate  (cytosol)
   Genes: Soil761|Soil761.peg.1630 or Soil761|Soil761.peg.4418 or Soil761|Soil761.peg.2731 or Soil761|Soil761.peg.3241 or Soil761|Soil761.peg.3880 or Soil761|Soil761.peg.211

1282. MNXR114956_c
   Coenzyme A + H2O + 3 Oxo 2 methylpropanoate + Nicotinamide adenine dinucleotide -> H+ + Nicotinamide adenine dinucleotide - reduced + Bicarbonate + Propanoyl-CoA  (cytosol)
   Genes: Soil761|Soil761.peg.4417 or Soil761|Soil761.peg.3871

1283. MNXR138516_c
   H2O + (S)-3-Hydroxyisobutyryl-CoA <-> (S)-3-hydroxy-isobutanoate + Coenzyme A  (cytosol)
   Genes: Soil761|Soil761.peg.1631

1284. MNXR100663_c
   (S)-3-hydroxy-isobutanoate + Nicotinamide adenine dinucleotide -> H+ + Nicotinamide adenine dinucleotide - reduced + (S)-Methylmalonate semialdehyde  (cytosol)
   Genes: Soil761|Soil761.peg.1630 or Soil761|Soil761.peg.4418

1285. MNXR97451_c
   Dihydrolipoamide C8H17NOS2 + Isobutyryl-CoA <-> Coenzyme A + S 2 Methylpropionyl dihydrolipoamide  (cytosol)
   Genes: Soil761|Soil761.peg.4366 or Soil761|Soil761.peg.4295 or Soil761|Soil761.peg.2235 or Soil761|Soil761.peg.1867 or Soil761|Soil761.peg.3239

1286. MNXR95319_c
   H+ + Flavin adenine dinucleotide oxidized + Isobutyryl-CoA -> Flavin adenine dinucleotide reduced + 2-Methylprop-2-enoyl-CoA  (cytosol)
   Genes: Soil761|Soil761.peg.4362

1287. MNXR104823_c
   H2O + Thiamin monophosphate -> thiamine + Phosphate  (cytosol)
   Genes: Soil761|Soil761.peg.4156 or Soil761|Soil761.peg.399

1288. MNXR137949_c
   H+ + H2O + 4-Imidazolone-5-propanoate -> N Formimino L glutamate  (cytosol)
   Genes: Soil761|Soil761.peg.4501

1289. MNXR107887_c
   L-Histidinol + Nicotinamide adenine dinucleotide <-> H+ + Nicotinamide adenine dinucleotide - reduced + L Histidinal  (cytosol)
   Genes: Soil761|Soil761.peg.4273

1290. MNXR106847_c
   H2O + L Histidinal + Nicotinamide adenine dinucleotide -> 2 H+ + Nicotinamide adenine dinucleotide - reduced + L-Histidine  (cytosol)
   Genes: Soil761|Soil761.peg.4273

1291. MNXR107552_c_r
   L-Cysteine + O-Succinyl-L-homoserine -> Succinate + D-cystathionine  (cytosol)
   Genes: Soil761|Soil761.peg.2352

1292. MNXR104384_c
   H2O + O-Succinyl-L-homoserine -> H+ + Ammonium + 2-Oxobutanoate + Succinate  (cytosol)
   Genes: Soil761|Soil761.peg.1391 and Soil761|Soil761.peg.2352

1293. MNXR104382_c
   O-Succinyl-L-homoserine + Hydrogen sulfide -> Homocysteine + Succinate  (cytosol)
   Genes: Soil761|Soil761.peg.4423 or Soil761|Soil761.peg.1391

1294. MNXR100577_c
   Homocysteine + S-Adenosyl-L-methionine -> H+ + S-Adenosyl-L-homocysteine + L-Methionine  (cytosol)
   Genes: Soil761|Soil761.peg.2526

1295. MNXR112205_c
   H+ + 2-C-methyl-D-erythritol 2,4-cyclodiphosphate + 4 Reduced ferredoxin -> H2O + 1-hydroxy-2-methyl-2-(E)-butenyl 4-diphosphate + 4 Oxidized ferredoxin  (cytosol)
   Genes: Soil761|Soil761.peg.4351

1296. MNXR99898_c
   H+ + Nicotinamide adenine dinucleotide - reduced + L-Glutamate 5-phosphate -> L-Glutamate 5-semialdehyde + Nicotinamide adenine dinucleotide + Phosphate  (cytosol)
   Genes: Soil761|Soil761.peg.969

1297. MNXR95024_c
   H2O + O-Phospho-4-hydroxy-L-threonine -> 4-Hydroxy-L-threonine + Phosphate  (cytosol)
   Genes: Soil761|Soil761.peg.365

1298. MNXR95023_c
   4-Hydroxy-L-threonine + ATP -> H+ + ADP + O-Phospho-4-hydroxy-L-threonine  (cytosol)

1299. MNXR99889_c
   C'-(3-Indolyl)-glycerol 3-phosphate -> Indole + Glyceraldehyde 3-phosphate  (cytosol)
   Genes: Soil761|Soil761.peg.2775 and Soil761|Soil761.peg.2776

1300. MNXR104946_c
   Indole + L-Serine -> H2O + L-Tryptophan  (cytosol)
   Genes: Soil761|Soil761.peg.2775 and Soil761|Soil761.peg.2776

1301. MNXR138241_c
   6-hydroxymethyl-dihydropterin pyrophosphate + 4-Aminobenzoate -> Diphosphate + Dihydropteroate  (cytosol)
   Genes: Soil761|Soil761.peg.3432

1302. MNXR139168_c
   4-Aminobenzoate + 6-hydroxymethyl dihydropterin <-> H2O + Dihydropteroate  (cytosol)
   Genes: Soil761|Soil761.peg.3432

1303. MNXR140085_c
   6-hydroxymethyl-dihydropterin pyrophosphate + 4-Aminobenzoate -> Diphosphate + 7,8-dihydropteroate  (cytosol)
   Genes: Soil761|Soil761.peg.3432

1304. MNXR140386_c
   4-Aminobenzoate + 6-hydroxymethyl dihydropterin <-> H2O + 7,8-dihydropteroate  (cytosol)
   Genes: Soil761|Soil761.peg.3432

1305. MNXR100030_c
   H2O + L-Glutamine -> Ammonium + L-Glutamate  (cytosol)
   Genes: Soil761|Soil761.peg.1381 or Soil761|Soil761.peg.4630

1306. MNXR97012_c
   H2O + L-Cystathionine -> 2 Ammonium + 2-Oxobutanoate + L-Cysteine  (cytosol)
   Genes: Soil761|Soil761.peg.2352

1307. MNXR95631_c
   O Acetyl L homoserine C6H11NO4 + Hydrogen sulfide -> Homocysteine + Acetate  (cytosol)
   Genes: Soil761|Soil761.peg.1391 or Soil761|Soil761.peg.4423

1308. MNXR107898_c
   R 3 Hydroxybutanoyl CoA -> H2O + Crotonoyl-CoA  (cytosol)
   Genes: Soil761|Soil761.peg.2056

1309. MNXR115932_c
   2 H+ + Glutaryl-CoA + an oxidized electron-transfer flavoprotein -> CO2 + Crotonoyl-CoA + a reduced electron-transfer flavoprotein  (cytosol)
   Genes: Soil761|Soil761.peg.2356 or Soil761|Soil761.peg.210 or Soil761|Soil761.peg.4538 or Soil761|Soil761.peg.4387

1310. MNXR99213_c
   Flavin adenine dinucleotide reduced + Menaquinone 8 -> Menaquinol 8 + Flavin adenine dinucleotide oxidized  (cytosol)
   Genes: Soil761|Soil761.peg.489

1311. MNXR101441_c
   Menaquinone 8 + L-Malate -> Menaquinol 8 + Oxaloacetate  (cytosol)
   Genes: Soil761|Soil761.peg.295

1312. MNXR101863_c
   H+ + Nicotinamide adenine dinucleotide - reduced + Menaquinone 8 -> Menaquinol 8 + Nicotinamide adenine dinucleotide  (cytosol)
   Genes: Soil761|Soil761.peg.1406 or Soil761|Soil761.peg.2073

1313. MNXR103129_c
   Protoporphyrinogen IX + 3 Menaquinone 8 -> 3 Menaquinol 8 + Protoporphyrin  (cytosol)
   Genes: Soil761|Soil761.peg.1908

1314. MNXR101876_c
   H+ + Nicotinamide adenine dinucleotide - reduced + 2-Demethylmenaquinone 8 -> 2-Demethylmenaquinol 8 + Nicotinamide adenine dinucleotide  (cytosol)
   Genes: Soil761|Soil761.peg.1406 or Soil761|Soil761.peg.2073

1315. MNXR141999_c
   ATP + 6-hydroxymethyl dihydropterin <-> H+ + AMP + 2 Amino 4 hydroxy 6 hydroxymethyl 7 8 dihydropteridine diphosphate C7H8N5O8P2  (cytosol)
   Genes: Soil761|Soil761.peg.3430

1316. MNXR125603_c
   Dihydroneopterin -> Glycolaldehyde + 6-hydroxymethyl dihydropterin  (cytosol)
   Genes: Soil761|Soil761.peg.3430

1317. MNXR100694_c
   ATP + 6-hydroxymethyl dihydropterin -> H+ + 6-hydroxymethyl-dihydropterin pyrophosphate + AMP  (cytosol)
   Genes: Soil761|Soil761.peg.3430

1318. MNXR105160_c
   DUMP + ATP -> DUDP + ADP  (cytosol)
   Genes: Soil761|Soil761.peg.3961

1319. MNXR106430_c
   H2O + Methylglyoxal + Nicotinamide adenine dinucleotide -> 2 H+ + Nicotinamide adenine dinucleotide - reduced + Pyruvate  (cytosol)
   Genes: Soil761|Soil761.peg.1433 or Soil761|Soil761.peg.1361 or Soil761|Soil761.peg.3562 or Soil761|Soil761.peg.3559 or Soil761|Soil761.peg.1365 or Soil761|Soil761.peg.2314 or Soil761|Soil761.peg.2656 or Soil761|Soil761.peg.4062

1320. MNXR95711_c
   H+ + D-Glyceraldehyde + Nicotinamide adenine dinucleotide phosphate - reduced -> Nicotinamide adenine dinucleotide phosphate + Glycerol  (cytosol)
   Genes: Soil761|Soil761.peg.2143 or Soil761|Soil761.peg.3257

1321. MNXR100310_c
   H2O + D-Glyceraldehyde + Nicotinamide adenine dinucleotide -> 2 H+ + Nicotinamide adenine dinucleotide - reduced + (R)-Glycerate  (cytosol)
   Genes: Soil761|Soil761.peg.2323 or Soil761|Soil761.peg.3562 or Soil761|Soil761.peg.4640

1322. MNXR141907_c
   H2O + D-Glyceraldehyde + Nicotinamide adenine dinucleotide -> 2 H+ + Nicotinamide adenine dinucleotide - reduced + Glycerate  (cytosol)
   Genes: Soil761|Soil761.peg.4667 or Soil761|Soil761.peg.3233 or Soil761|Soil761.peg.2323 or Soil761|Soil761.peg.1367 or Soil761|Soil761.peg.2519 or Soil761|Soil761.peg.4640 or Soil761|Soil761.peg.1367 or Soil761|Soil761.peg.499 or Soil761|Soil761.peg.499 or Soil761|Soil761.peg.4097 or Soil761|Soil761.peg.3562 or Soil761|Soil761.peg.2857 or Soil761|Soil761.peg.498 or Soil761|Soil761.peg.2741 or Soil761|Soil761.peg.201 or Soil761|Soil761.peg.205

1323. MNXR104940_c
   ATP + D-Glyceraldehyde -> H+ + ADP + Glyceraldehyde 3-phosphate  (cytosol)
   Genes: Soil761|Soil761.peg.3403 or Soil761|Soil761.peg.3882 or Soil761|Soil761.peg.3332

1324. MNXR99392_c
   3 H+ + Malonyl-[acyl-carrier protein] + 2 Nicotinamide adenine dinucleotide phosphate - reduced + Dodecanoyl-ACP (n-C12:0ACP) -> CO2 + H2O + 2 Nicotinamide adenine dinucleotide phosphate + Myristoyl-ACP (n-C14:0ACP) + Acyl carrier protein  (cytosol)
   Genes: Soil761|Soil761.peg.1043 or (Soil761|Soil761.peg.1043 and Soil761|Soil761.peg.699)

1325. MNXR95396_c
   H+ + Myristoyl-ACP (n-C14:0ACP) + Phosphate -> Tetradecanoyl-phosphate (n-C14:0) + Acyl carrier protein  (cytosol)

1326. MNXR95877_c
   Tetradecanoyl-phosphate (n-C14:0) + H2O -> 2 H+ + Tetradecanoate (n-C14:0) + Phosphate  (cytosol)
   Genes: Soil761|Soil761.peg.4023

1327. MNXR99089_c
   H2O + Myristoyl-ACP (n-C14:0ACP) -> H+ + Tetradecanoate (n-C14:0) + Acyl carrier protein  (cytosol)
   Genes: Soil761|Soil761.peg.3713

1328. MNXR99398_c
   3 H+ + Malonyl-[acyl-carrier protein] + 2 Nicotinamide adenine dinucleotide phosphate - reduced + Myristoyl-ACP (n-C14:0ACP) -> CO2 + H2O + Palmitoyl-ACP (n-C16:0ACP) + 2 Nicotinamide adenine dinucleotide phosphate + Acyl carrier protein  (cytosol)
   Genes: Soil761|Soil761.peg.1043 or (Soil761|Soil761.peg.1043 and Soil761|Soil761.peg.699)

1329. MNXR99097_c
   H2O + Palmitoyl-ACP (n-C16:0ACP) -> H+ + Hexadecanoate (n-C16:0) + Acyl carrier protein  (cytosol)
   Genes: Soil761|Soil761.peg.3713

1330. MNXR99404_c
   3 H+ + Malonyl-[acyl-carrier protein] + Palmitoyl-ACP (n-C16:0ACP) + 2 Nicotinamide adenine dinucleotide phosphate - reduced -> CO2 + H2O + Octadecanoyl-ACP (n-C18:0ACP) + 2 Nicotinamide adenine dinucleotide phosphate + Acyl carrier protein  (cytosol)
   Genes: Soil761|Soil761.peg.1043 or (Soil761|Soil761.peg.1043 and Soil761|Soil761.peg.699)

1331. MNXR99419_c
   2 H+ + Malonyl-[acyl-carrier protein] + Palmitoyl-ACP (n-C16:0ACP) + Nicotinamide adenine dinucleotide phosphate - reduced -> CO2 + H2O + Nicotinamide adenine dinucleotide phosphate + Cis-octadec-11-enoyl-[acyl-carrier protein] (n-C18:1) + Acyl carrier protein  (cytosol)
   Genes: Soil761|Soil761.peg.1043 or (Soil761|Soil761.peg.1043 and Soil761|Soil761.peg.699)

1332. MNXR100927_c
   2 H+ + Malonyl-[acyl-carrier protein] + Palmitoyl-ACP (n-C16:0ACP) + Nicotinamide adenine dinucleotide phosphate - reduced -> CO2 + Nicotinamide adenine dinucleotide phosphate + (R)-3-Hydroxyoctadecanoyl-[acyl-carrier protein] + Acyl carrier protein  (cytosol)
   Genes: Soil761|Soil761.peg.1043 or (Soil761|Soil761.peg.1043 and Soil761|Soil761.peg.699)

1333. MNXR99418_c
   2 H+ + Malonyl-[acyl-carrier protein] + Nicotinamide adenine dinucleotide phosphate - reduced + Myristoyl-ACP (n-C14:0ACP) -> CO2 + H2O + Nicotinamide adenine dinucleotide phosphate + Cis-hexadec-9-enoyl-[acyl-carrier protein] (n-C16:1) + Acyl carrier protein  (cytosol)
   Genes: Soil761|Soil761.peg.1043 or (Soil761|Soil761.peg.1043 and Soil761|Soil761.peg.699)

1334. MNXR99103_c
   H2O + Cis-hexadec-9-enoyl-[acyl-carrier protein] (n-C16:1) -> H+ + Acyl carrier protein + Hexadecenoate (n-C16:1)  (cytosol)
   Genes: Soil761|Soil761.peg.3713

1335. MNXR100926_c
   2 H+ + Malonyl-[acyl-carrier protein] + Nicotinamide adenine dinucleotide phosphate - reduced + Myristoyl-ACP (n-C14:0ACP) -> CO2 + R-3-hydroxypalmitoyl-[acyl-carrier protein] + Nicotinamide adenine dinucleotide phosphate + Acyl carrier protein  (cytosol)
   Genes: Soil761|Soil761.peg.1043 or (Soil761|Soil761.peg.1043 and Soil761|Soil761.peg.699)

1336. MNXR99417_c
   2 H+ + Malonyl-[acyl-carrier protein] + Nicotinamide adenine dinucleotide phosphate - reduced + Dodecanoyl-ACP (n-C12:0ACP) -> CO2 + Cis-tetradec-7-enoyl-[acyl-carrier protein] (n-C14:1) + H2O + Nicotinamide adenine dinucleotide phosphate + Acyl carrier protein  (cytosol)
   Genes: Soil761|Soil761.peg.1043 or (Soil761|Soil761.peg.1043 and Soil761|Soil761.peg.699)

1337. MNXR99093_c
   Cis-tetradec-7-enoyl-[acyl-carrier protein] (n-C14:1) + H2O -> H+ + Tetradecenoate (n-C14:1) + Acyl carrier protein  (cytosol)
   Genes: Soil761|Soil761.peg.3713

1338. MNXR100914_c
   2 H+ + Malonyl-[acyl-carrier protein] + Nicotinamide adenine dinucleotide phosphate - reduced + Dodecanoyl-ACP (n-C12:0ACP) -> CO2 + Nicotinamide adenine dinucleotide phosphate + (R)-3-Hydroxytetradecanoyl-[acyl-carrier protein] + Acyl carrier protein  (cytosol)
   Genes: Soil761|Soil761.peg.699 or (Soil761|Soil761.peg.379 and Soil761|Soil761.peg.6) or (Soil761|Soil761.peg.3552 and Soil761|Soil761.peg.379 and Soil761|Soil761.peg.6) or (Soil761|Soil761.peg.379 and Soil761|Soil761.peg.6 and Soil761|Soil761.peg.699)

1339. MNXR96380_c
   17 H+ + Acetoacetyl-ACP + 5 Malonyl-[acyl-carrier protein] + 12 Nicotinamide adenine dinucleotide phosphate - reduced -> 5 CO2 + 6 H2O + 12 Nicotinamide adenine dinucleotide phosphate + Myristoyl-ACP (n-C14:0ACP) + 5 Acyl carrier protein  (cytosol)
   Genes: Soil761|Soil761.peg.699

1340. MNXR96381_c
   16 H+ + Acetoacetyl-ACP + 5 Malonyl-[acyl-carrier protein] + 11 Nicotinamide adenine dinucleotide phosphate - reduced -> 5 CO2 + Cis-tetradec-7-enoyl-[acyl-carrier protein] (n-C14:1) + 6 H2O + 11 Nicotinamide adenine dinucleotide phosphate + 5 Acyl carrier protein  (cytosol)
   Genes: Soil761|Soil761.peg.699

1341. MNXR96386_c
   20 H+ + Acetoacetyl-ACP + 6 Malonyl-[acyl-carrier protein] + 14 Nicotinamide adenine dinucleotide phosphate - reduced -> 6 CO2 + 7 H2O + Palmitoyl-ACP (n-C16:0ACP) + 14 Nicotinamide adenine dinucleotide phosphate + 6 Acyl carrier protein  (cytosol)
   Genes: Soil761|Soil761.peg.699

1342. MNXR96391_c
   19 H+ + Acetoacetyl-ACP + 6 Malonyl-[acyl-carrier protein] + 13 Nicotinamide adenine dinucleotide phosphate - reduced -> 6 CO2 + 7 H2O + 13 Nicotinamide adenine dinucleotide phosphate + Cis-hexadec-9-enoyl-[acyl-carrier protein] (n-C16:1) + 6 Acyl carrier protein  (cytosol)
   Genes: Soil761|Soil761.peg.699

1343. MNXR96398_c
   22 H+ + Acetoacetyl-ACP + 7 Malonyl-[acyl-carrier protein] + 15 Nicotinamide adenine dinucleotide phosphate - reduced -> 7 CO2 + 8 H2O + 15 Nicotinamide adenine dinucleotide phosphate + Cis-octadec-11-enoyl-[acyl-carrier protein] (n-C18:1) + 7 Acyl carrier protein  (cytosol)
   Genes: Soil761|Soil761.peg.699

1344. MNXR117984_c
   3 Acetoacetyl-ACP + ATP + ddca -> Diphosphate + AMP + 2 Dodecanoyl ACP  (cytosol)
   Genes: Soil761|Soil761.peg.2653 or Soil761|Soil761.peg.4236

1345. MNXR100763_c
   H2O + Pyridoxamine 5'-phosphate -> Pyridoxamine + Phosphate  (cytosol)
   Genes: Soil761|Soil761.peg.1611

1346. MNXR103357_c
   ATP + Pyridoxamine -> H+ + Pyridoxamine 5'-phosphate + ADP  (cytosol)

1347. MNXR103355_c
   H2O + Pyridoxamine 5'-phosphate + O2 -> Ammonium + Pyridoxal 5'-phosphate + Hydrogen peroxide  (cytosol)
   Genes: Soil761|Soil761.peg.4655

1348. MNXR97073_c
   D-Alanine + H2O + Flavin adenine dinucleotide oxidized -> Ammonium + Pyruvate + Flavin adenine dinucleotide reduced  (cytosol)
   Genes: Soil761|Soil761.peg.2855

1349. MNXR95678_c
   2 D-Alanine + ATP -> H+ + D-Alanyl-D-alanine + ADP + Phosphate  (cytosol)
   Genes: Soil761|Soil761.peg.256

1350. MNXR100555_c
   (3S)-3-Hydroxyadipyl-CoA + Nicotinamide adenine dinucleotide <-> H+ + Nicotinamide adenine dinucleotide - reduced + 3-Oxoadipyl-CoA  (cytosol)

1351. MNXR115630_c
   H+ + Cis,cis-Butadiene-1,2,4-tricarboxylate -> (2-carboxy-2,5-dihydro-5-oxofuran-2-yl)-acetate  (cytosol)
   Genes: Soil761|Soil761.peg.1823

1352. MNXR115592_c
   H+ + (2-carboxy-2,5-dihydro-5-oxofuran-2-yl)-acetate -> CO2 + 5-Oxo-4,5-dihydrofuran-2-acetate  (cytosol)
   Genes: Soil761|Soil761.peg.1824 or Soil761|Soil761.peg.1825

1353. MNXR114495_c
   H+ + Nicotinamide adenine dinucleotide - reduced + 4-Hydroxyisophthalate + O2 <-> CO2 + H2O + 3,4-Dihydroxybenzoate + Nicotinamide adenine dinucleotide  (cytosol)
   Genes: Soil761|Soil761.peg.3279

1354. MNXR114496_c
   H+ + 4-Hydroxyisophthalate + O2 + Nicotinamide adenine dinucleotide phosphate - reduced <-> CO2 + H2O + 3,4-Dihydroxybenzoate + Nicotinamide adenine dinucleotide phosphate  (cytosol)
   Genes: Soil761|Soil761.peg.3279

1355. MNXR104378_c
   H+ + Nicotinamide adenine dinucleotide phosphate - reduced + 3-Dehydroshikimate -> Nicotinamide adenine dinucleotide phosphate + Shikimate  (cytosol)
   Genes: Soil761|Soil761.peg.823

1356. MNXR104379_c
   ATP + Shikimate -> H+ + Shikimate 5-phosphate + ADP  (cytosol)
   Genes: Soil761|Soil761.peg.821

1357. MNXR110586_c
   Shikimate + Nicotinamide adenine dinucleotide -> H+ + Nicotinamide adenine dinucleotide - reduced + 3-Dehydroshikimate  (cytosol)
   Genes: Soil761|Soil761.peg.1147 or Soil761|Soil761.peg.1819

1358. MNXR107497_c
   2 H+ + H2O + Allantoate -> CO2 + 2 Ammonium + (S)-ureidoglycine  (cytosol)
   Genes: Soil761|Soil761.peg.1308

1359. MNXR109676_c
   H2O + (S)-ureidoglycine -> 2 Ammonium + (-)-Ureidoglycolate  (cytosol)
   Genes: Soil761|Soil761.peg.1063

1360. MNXR105162_c
   Uridine + ATP -> H+ + ADP + UMP  (cytosol)
   Genes: Soil761|Soil761.peg.1283

1361. MNXR105163_c
   Uridine + GTP -> H+ + GDP + UMP  (cytosol)
   Genes: Soil761|Soil761.peg.1283

1362. MNXR101448_c
   Nicotinamide adenine dinucleotide - reduced + 2-C-methyl-D-erythritol 2,4-cyclodiphosphate -> H2O + 1-hydroxy-2-methyl-2-(E)-butenyl 4-diphosphate + Nicotinamide adenine dinucleotide  (cytosol)
   Genes: Soil761|Soil761.peg.4351

1363. MNXR101449_c
   H+ + 2-C-methyl-D-erythritol 2,4-cyclodiphosphate + Ferredoxin (reduced form 4:2) -> Ferredoxin (oxidized form 4:2) + H2O + 1-hydroxy-2-methyl-2-(E)-butenyl 4-diphosphate  (cytosol)
   Genes: Soil761|Soil761.peg.4351

1364. MNXR103260_c
   H2O + O-Phospho-L-serine -> L-Serine + Phosphate  (cytosol)
   Genes: Soil761|Soil761.peg.2011 or Soil761|Soil761.peg.680

1365. MNXR104339_c
   L-Serine -> Ammonium + Pyruvate  (cytosol)
   Genes: Soil761|Soil761.peg.1343 or Soil761|Soil761.peg.2616 or Soil761|Soil761.peg.3939

1366. MNXR101242_c
   Nicotinamide adenine dinucleotide phosphate + L-Serine -> H+ + 2-Aminomalonate semialdehyde + Nicotinamide adenine dinucleotide phosphate - reduced  (cytosol)
   Genes: Soil761|Soil761.peg.3265

1367. MNXR97797_c
   Nicotinamide adenine dinucleotide phosphate + D-Serine <-> H+ + 2-Aminomalonate semialdehyde + Nicotinamide adenine dinucleotide phosphate - reduced  (cytosol)
   Genes: Soil761|Soil761.peg.3265

1368. MNXR104348_c
   L-Serine -> D-Serine  (cytosol)
   Genes: Soil761|Soil761.peg.1187

1369. MNXR104338_c
   D-Serine -> Ammonium + Pyruvate  (cytosol)
   Genes: Soil761|Soil761.peg.3939

1370. MNXR97890_c
   (S)-3-Hydroxydodecanoyl-CoA <-> H2O + Trans-Dodec-2-enoyl-CoA  (cytosol)
   Genes: Soil761|Soil761.peg.2047 or Soil761|Soil761.peg.211 or Soil761|Soil761.peg.2159 or Soil761|Soil761.peg.2731 or Soil761|Soil761.peg.3246

1371. MNXR95313_c
   H+ + Nicotinamide adenine dinucleotide - reduced + Trans-Dodec-2-enoyl-CoA -> Dodecanoyl-CoA (n-C12:0CoA) + Nicotinamide adenine dinucleotide  (cytosol)
   Genes: Soil761|Soil761.peg.714

1372. MNXR95299_c
   Flavin adenine dinucleotide oxidized + Dodecanoyl-CoA (n-C12:0CoA) -> Flavin adenine dinucleotide reduced + Trans-Dodec-2-enoyl-CoA  (cytosol)
   Genes: Soil761|Soil761.peg.4560

1373. MNXR99128_c
   H2O + Dodecanoyl-CoA (n-C12:0CoA) -> H+ + Coenzyme A + Dodecanoate (n-C12:0)  (cytosol)
   Genes: Soil761|Soil761.peg.1002

1374. MNXR120051_c
   Coenzyme A + ATP + ddca <-> Diphosphate + AMP + Dodecanoyl-CoA (n-C12:0CoA)  (cytosol)
   Genes: Soil761|Soil761.peg.661

1375. MNXR134246_c
   H2O + Cystathionine -> Ammonium + 2-Oxobutanoate + L-Cysteine  (cytosol)
   Genes: Soil761|Soil761.peg.2352

1376. MNXR97143_c
   LL-2,6-Diaminoheptanedioate <-> Meso-2,6-Diaminoheptanedioate  (cytosol)
   Genes: Soil761|Soil761.peg.4451

1377. MNXR97141_c
   H+ + Meso-2,6-Diaminoheptanedioate -> CO2 + L-Lysine  (cytosol)
   Genes: Soil761|Soil761.peg.367

1378. MNXR101258_c
   O2 + L-Lysine -> CO2 + H2O + 5-Aminopentanamide  (cytosol)
   Genes: Soil761|Soil761.peg.2562

1379. MNXR95868_c
   H2O + 5-Aminopentanamide -> Ammonium + 5-Aminopentanoate  (cytosol)
   Genes: Soil761|Soil761.peg.2559

1380. MNXR101440_c
   Ubiquinone-8 + L-Malate -> Ubiquinol-8 + Oxaloacetate  (cytosol)
   Genes: Soil761|Soil761.peg.295

1381. MNXR101446_c
   Nicotinamide adenine dinucleotide + L-Malate -> Nicotinamide adenine dinucleotide - reduced + CO2 + Pyruvate  (cytosol)
   Genes: Soil761|Soil761.peg.1897

1382. MNXR101443_c
   Nicotinamide adenine dinucleotide phosphate + L-Malate -> CO2 + Pyruvate + Nicotinamide adenine dinucleotide phosphate - reduced  (cytosol)
   Genes: Soil761|Soil761.peg.1060 or Soil761|Soil761.peg.1897

1383. MNXR97357_c
   H2O + 2,3-dehydroadipyl-CoA <-> (3S)-3-Hydroxyadipyl-CoA  (cytosol)
   Genes: Soil761|Soil761.peg.2047 or Soil761|Soil761.peg.211 or Soil761|Soil761.peg.2731

1384. MNXR110666_c
   (3S)-3-Hydroxyadipyl-CoA <-> H2O + trans-2,3-dehydroadipyl-coA  (cytosol)
   Genes: Soil761|Soil761.peg.2731 or Soil761|Soil761.peg.3246 or Soil761|Soil761.peg.1629

1385. MNXR123141_c
   H+ + Isovaleryl-CoA + an oxidized electron-transfer flavoprotein -> Dimethylacryloyl CoA + a reduced electron-transfer flavoprotein  (cytosol)
   Genes: Soil761|Soil761.peg.4362

1386. MNXR95318_c
   Flavin adenine dinucleotide reduced + Dimethylacryloyl CoA -> H+ + Flavin adenine dinucleotide oxidized + Isovaleryl-CoA  (cytosol)
   Genes: Soil761|Soil761.peg.4362

1387. MNXR142034_c
   Nicotinamide adenine dinucleotide + 3 Isopropylmalate <-> H+ + Nicotinamide adenine dinucleotide - reduced + 3-Carboxy-4-methyl-2-oxopentanoate  (cytosol)
   Genes: Soil761|Soil761.peg.274 or Soil761|Soil761.peg.3234

1388. MNXR113436_c
   Nicotinamide adenine dinucleotide + 3-Carboxy-2-hydroxy-4-methylpentanoate -> Nicotinamide adenine dinucleotide - reduced + CO2 + 4-Methyl-2-oxopentanoate  (cytosol)
   Genes: Soil761|Soil761.peg.1471 or Soil761|Soil761.peg.3234 or Soil761|Soil761.peg.3566 or Soil761|Soil761.peg.3608

1389. MNXR100904_c
   (R)-2,3-Dihydroxy-3-methylbutanoate + Nicotinamide adenine dinucleotide phosphate <-> H+ + 2 Oxo 3 hydroxyisovalerate + Nicotinamide adenine dinucleotide phosphate - reduced  (cytosol)
   Genes: Soil761|Soil761.peg.283

1390. MNXR107914_c
   ALCTT <-> 2 Oxo 3 hydroxyisovalerate  (cytosol)
   Genes: Soil761|Soil761.peg.283

1391. MNXR134439_c
   Nicotinamide adenine dinucleotide phosphate + 2 3 Dihydroxy isovalerate <-> H+ + 2 Oxo 3 hydroxyisovalerate + Nicotinamide adenine dinucleotide phosphate - reduced  (cytosol)
   Genes: Soil761|Soil761.peg.283